895_or_mb1_mdr_rdr_dp_mb2_lib_bz_fix (JorgeAEP/JorgeEspejel_MasterThesis): Membrane bioenergetics
Organism: an organism or community that the file does not name
3 reactions and 2 genes.
The model file names no subsystems; reactions are grouped by the subsystem or pathway that their identifiers have in BiGG, VMH, KEGG or MetaCyc, so a group may be only a fragment of its pathway.

- 4 H+ [cytosol] + Menaquinol 7 [cytosol] + 0.5 O2 [cytosol] => H2O [cytosol] + 4 H+ [extracellular space] + Menaquinone 7 [cytosol]. Menauinol oxidase  72 protons, encoded by OKGECE_00570. MetaNetX MNXR97038.
- FMN + H+ + NADPH => NADP+ + Flavin mononucleotide reduced in the cytosol. FMN reductase  NADPH dependent, no gene assigned. MetaNetX MNXR99608.
- 2 H+ [cytosol] + Menaquinol 7 [cytosol] + Nitrate [cytosol] => H2O [cytosol] + 2 H+ [extracellular space] + Menaquinone 7 [cytosol] + Nitrite [cytosol]. Nitrate reductase, encoded by OKGECE_01084. MetaNetX MNXR102059.